Reactions with no subsystem in Bacillus cereus (strain Q1) (part 3 of 5)
Subsystem of Path2Models BMID000000140818, a genome-scale metabolic model of Bacillus cereus (strain Q1). It holds 685 reactions and 694 genes.

reaction | equation | compartment | EC | gene rule | PMID
RXN-14014 | (4S)-4-hydroxy-2,3,4,5-tetrahydro-(2S)-dipicolinate + NADPH + H(+) <-> (S)-2,3,4,5-tetrahydrodipicolinate(2-) + NADP(+) + H2O | intracellular | - | MetaCyc_GJ7M_1589_MONOMER | -
MNXR62516_i | H(+) + H(+) + apo-4'-lycopenoate + NADPH <-> apo-4'-lycopenal + H2O + NADP(+) | intracellular | 1.2.1.- | MetaCyc_GJ7M_1345_MONOMER or MetaCyc_GJ7M_2657_MONOMER or MetaCyc_GJ7M_3335_MONOMER | -
RXN-14050 | 1-pyrroline-3-hydroxy-5-carboxylate + NADP(+) + 2 H2O <-> NADPH + H(+) + 4-hydroxy-L-glutamate: C5H8NO5 | intracellular | - | MetaCyc_GJ7M_350_MONOMER | -
MNXR9994_i | H(+) + 3alpha,12alpha-dihydroxy-7-oxo-5beta-cholanate + NADPH <-> 7-epicholate + NADP(+) | intracellular | 1.1.1.201 | - | -
12beta-hydroxysteroid:NADP+ 12-oxidoreductase | H(+) + 3alpha,7alpha-dihydroxy-12-oxo-5beta-cholanate + NADPH <-> 3alpha,7alpha,12beta-trihydroxy-5beta-cholanate + NADP(+) | intracellular | 1.1.1.238 | - | -
3alpha,7alpha,12alpha-trihydroxy-5beta-cholanate:NADP+ 12-oxidoreductase | H(+) + 3alpha,7alpha-dihydroxy-12-oxo-5beta-cholanate + NADPH <-> cholate + NADP(+) | intracellular | 1.1.1.176 | - | -
MNXR21502_i | H(+) + NADH(2-) + 3-dehydrocholate <-> cholate + NAD(+) | intracellular | 1.1.1.- | - | -
3alpha,7alpha,12alpha-Trihydroxy-5beta-cholanate:NAD+ 7-oxidoreductase | H(+) + NADH(2-) + 3alpha,12alpha-dihydroxy-7-oxo-5beta-cholanate <-> cholate + NAD(+) | intracellular | 1.1.1.159 | MetaCyc_GJ7M_3336_MONOMER | -
MNXR21331_i | H(+) + NADH(2-) + 4-hydroxybenzoyl-acetyl-CoA <-> 3-(4-hydroxyphenyl)-3-hydroxy-propionyl-CoA + NAD(+) | intracellular | 1.1.1.35 | MetaCyc_GJ7M_5171_MONOMER | -
MNXR21330_i | H2O + 4-coumaroyl-CoA <-> 3-(4-hydroxyphenyl)-3-hydroxy-propionyl-CoA | intracellular | 4.2.1.17 | MetaCyc_GJ7M_968_MONOMER or MetaCyc_GJ7M_2416_MONOMER or MetaCyc_GJ7M_4320_MONOMER | -
MNXR22689_i | H(+) + NADH(2-) + 3-indoleglycolaldehyde <-> NAD(+) + indole-3-glycol | intracellular | 1.1.1.1 | MetaCyc_GJ7M_2190_MONOMER or MetaCyc_GJ7M_4143_MONOMER | -
MNXR21503_i | H(+) + NADH(2-) + 3-dehydrocholate <-> isocholate + NAD(+) | intracellular | - | - | -
Dihydrolipoamide:NAD+ oxidoreductase | H(+) + NADH(2-) + lipoamide <-> (R)-dihydrolipoamide + NAD(+) | intracellular | 1.8.1.4 | MetaCyc_GJ7M_2601_MONOMER or MetaCyc_GJ7M_3746_MONOMER or MetaCyc_GJ7M_3938_MONOMER | -
MNXR62629_i | H(+) + NADH(2-) + 3-oxohexanoyl-CoA <-> (S)-3-hydroxyhexanoyl-CoA + NAD(+) | intracellular | 1.1.1.35 | MetaCyc_GJ7M_5171_MONOMER | -
MNXR20704_i | H2O + octanal + NAD(+) <-> 2 H(+) + NADH(2-) + octanoate | intracellular | 1.2.1.3 | MetaCyc_GJ7M_1345_MONOMER or MetaCyc_GJ7M_2657_MONOMER or MetaCyc_GJ7M_3335_MONOMER | -
MNXR62610_i | H(+) + NADH(2-) + 3-oxodecanoyl-CoA <-> (S)-3-hydroxydecanoyl-CoA + NAD(+) | intracellular | 1.1.1.35 | MetaCyc_GJ7M_5171_MONOMER | -
MNXR20269_i | H(+) + NADH(2-) + a D-threo-aldono-1,5-lactone <-> a D-threo-aldose + NAD(+) | intracellular | 1.1.1.122 | MetaCyc_GJ7M_3200_MONOMER | -
MNXR22345_i | H(+) + NADH(2-) + 3-[(3aS,4S,5R,7aS)-5-hydroxy-7a-methyl-1-oxo-octahydro-1H-inden-4-yl]-3-oxopropanoyl-CoA <-> NAD(+) + 3-[(3aS,4S,5R,7aS)-5-hydroxy-7a-methyl-1-oxo-octahydro-1H-inden-4-yl]-3-hydroxypropanoyl-CoA | intracellular | 1.1.1.35 | MetaCyc_GJ7M_5171_MONOMER | -
MNXR22344_i | H2O + (2E)-3-[(3aS,4S,5R,7aS)-5-hydroxy-7a-methyl-1-oxo-octahydro-1H-inden-4-yl]prop-2-enoyl-CoA <-> 3-[(3aS,4S,5R,7aS)-5-hydroxy-7a-methyl-1-oxo-octahydro-1H-inden-4-yl]-3-hydroxypropanoyl-CoA | intracellular | 4.2.1.- | - | -
MNXR22908_i | H(+) + NADH(2-) + 2-methylbutanal <-> 2-methylbutan-1-ol + NAD(+) | intracellular | 1.1.1.1 | MetaCyc_GJ7M_2190_MONOMER or MetaCyc_GJ7M_4143_MONOMER | -
MNXR61936_i | 2 H(+) + NADH(2-) + sirohydrochlorin <-> H(+) + precorrin-2(7-) + NAD(+) | intracellular | 1.3.1.76 | MetaCyc_GJ7M_1488_MONOMER or MetaCyc_GJ7M_2104_MONOMER | -
MNXR61444_i | H(+) + NADH(2-) + 3-oxo-fatty acyl-CoA(4-) <-> a (3S)-3-hydroxyacyl-CoA + NAD(+) | intracellular | 1.1.1.211, 1.1.1.35 | MetaCyc_GJ7M_5171_MONOMER | -
MNXR20333_i | H2O + a trans-2-enoyl-CoA <-> a (3S)-3-hydroxyacyl-CoA | intracellular | 4.2.1.17, 4.2.1.74 | MetaCyc_GJ7M_968_MONOMER or MetaCyc_GJ7M_2416_MONOMER or MetaCyc_GJ7M_4320_MONOMER | -
MNXR20609_i | a (3R)-3-hydroxyacyl-CoA <-> a (3S)-3-hydroxyacyl-CoA | intracellular | 5.1.2.3 | MetaCyc_GJ7M_5171_MONOMER | -
MNXR64148_i | H2O + fatty aldehyde + NAD(+) <-> 2 H(+) + NADH(2-) + a straight chain 2,3,4-saturated fatty acid | intracellular | 1.2.1.- | - | -
MNXR64149_i | diphosphate(3-) + AMP + a straight chain 2,3,4-saturated fatty acyl CoA <-> CoA + ATP + a straight chain 2,3,4-saturated fatty acid | intracellular | 6.2.1.- | MetaCyc_GJ7M_952_MONOMER or MetaCyc_GJ7M_1143_MONOMER or MetaCyc_GJ7M_3212_MONOMER or MetaCyc_GJ7M_3412_MONOMER or MetaCyc_GJ7M_4322_MONOMER | -
MNXR9877_i | 2 H(+) + AMP + NMNH <-> NADH(2-) + H2O | intracellular | 3.6.1.18, 3.6.1.22, 3.6.1.9 | MetaCyc_GJ7M_472_MONOMER | -
MNXR22349_i | NADH(2-) + H2O <-> (6R)-6beta-hydroxy-1,4,5,6-tetrahydronicotinamide adenine dinucleotide | intracellular | - | - | -
MNXR22320_i | H(+) + NADH(2-) + 3,24-dioxocholest-4-en-26-oyl-CoA <-> NAD(+) + 24-hydroxy-3-oxocholest-4-en-26-oyl-CoA | intracellular | 1.1.1.35 | MetaCyc_GJ7M_5171_MONOMER | -
MNXR62429_i | H(+) + NADH(2-) + acetoacetyl-CoA <-> (S)-3-hydroxybutanoyl-CoA(4-) + NAD(+) | intracellular | 1.1.1.35 | - | -
MNXR61626_i | H(+) + NADPH + acetoacetyl-CoA <-> (S)-3-hydroxybutanoyl-CoA(4-) + NADP(+) | intracellular | 1.1.1.157 | MetaCyc_GJ7M_5171_MONOMER | -
MNXR62894_i | H(+) + 3-oxo-fatty acyl-CoA(4-) + NADPH <-> NADP(+) + a (3R)-3-hydroxyacyl-CoA | intracellular | 1.1.1.36 | MetaCyc_GJ7M_1376_MONOMER | -
MNXR22911_i | H2O + a trans-2-enoyl-CoA <-> a (3R)-3-hydroxyacyl-CoA | intracellular | 4.2.1.119 | MetaCyc_GJ7M_968_MONOMER or MetaCyc_GJ7M_2416_MONOMER or MetaCyc_GJ7M_4135_MONOMER or MetaCyc_GJ7M_4320_MONOMER or MetaCyc_GJ7M_4383_MONOMER | -
MNXR22956_i | a cis-2-enoyl-CoA + H2O <-> a (3R)-3-hydroxyacyl-CoA | intracellular | 4.2.1.17 | MetaCyc_GJ7M_968_MONOMER or MetaCyc_GJ7M_2416_MONOMER or MetaCyc_GJ7M_4320_MONOMER | -
MNXR62624_i | H(+) + β-ketovaleryl-CoA + NADPH <-> (R)-3-hydroxyvaleryl-CoA + NADP(+) | intracellular | 1.1.1.36 | - | -
RXN-14023 | glycolaldehyde + H(+) + NADPH <-> ethylene glycol + NADP(+) | intracellular | - | MetaCyc_GJ7M_1345_MONOMER or MetaCyc_GJ7M_2657_MONOMER or MetaCyc_GJ7M_3335_MONOMER | -
MNXR22677_i | H(+) + N-acetyl-L-2-aminoadipate 6-phosphate + NADPH <-> N-acetyl-L-2-aminoadipate semialdehyde + NADP(+) + phosphate | intracellular | - | MetaCyc_GJ7M_3910_MONOMER | -
MNXR63284_i | H(+) + NADPH + acetoacetyl-CoA <-> (R)-3-hydroxybutanoyl-CoA(4-) + NADP(+) | intracellular | 1.1.1.36 | MetaCyc_GJ7M_5171_MONOMER | -
3-succinoylsemialdehyde-pyridine dehydrogenase | 2 H(+) + NADPH + 4-oxo-4-(pyridin-3-yl)butanoate <-> 4-oxo-4-(pyridin-3-yl)butanal + H2O + NADP(+) | intracellular | 1.2.1.83 | - | -
pesudooxynicotine oxidase | H2O + dioxygen + pseudooxynicotine <-> 4-oxo-4-(pyridin-3-yl)butanal + hydrogen peroxide + methylammonium | intracellular | 1.4.3.24 | - | -
MNXR62581_i | H(+) + plastoquinone-9 + NADPH <-> plastoquinol-9 + NADP(+) | intracellular | 1.6.5.2 | - | -
NADPH:quinone oxidoreductase | H(+) + a quinone + NADPH <-> a quinol + NADP(+) | intracellular | 1.6.5.10, 1.6.5.2 | MetaCyc_GJ7M_2010_MONOMER or MetaCyc_GJ7M_2077_MONOMER or MetaCyc_GJ7M_3275_MONOMER | -
MNXR37177_i | a quinone + (S)-malate <-> a quinol + oxaloacetate | intracellular | 1.1.5.4 | MetaCyc_GJ7M_1800_MONOMER or MetaCyc_GJ7M_2782_MONOMER or MetaCyc_GJ7M_4384_MONOMER | -
MNXR61478_i | H2O + oxaloacetate + propanoyl-CoA <-> H(+) + CoA + (2S,3S)-2-methylcitrate(3-) | intracellular | 2.3.3.5 | MetaCyc_GJ7M_2262_MONOMER | -
MNXR34061_i | H2O + trans-2-methylaconitate <-> (2S,3S)-2-methylcitrate(3-) | intracellular | 4.2.1.117 | MetaCyc_GJ7M_2263_MONOMER | -
MNXR33677_i | (Z)-but-2-ene-1,2,3-tricarboxylate + H2O <-> (2S,3S)-2-methylcitrate(3-) | intracellular | 4.2.1.79 | MetaCyc_GJ7M_2263_MONOMER | -
MNXR6776_i | oxaloacetate + phosphate <-> bicarbonate + phosphoenolpyruvate | intracellular | 4.1.1.31 | - | -
R07641 | 2 H(+) + carbamoyl phosphate(2-) + 2 ADP + phosphate <-> NH4(+) + 2 ATP + bicarbonate | intracellular | 6.3.4.16, 6.3.5.5 | MetaCyc_GJ7M_3026_MONOMER or MetaCyc_GJ7M_3660_MONOMER or MetaCyc_GJ7M_3661_MONOMER | -
MNXR37222_i | 4 H(+) + H2O + 4 porphobilinogen(1-) <-> 4 H(+) + 4 NH4(+) + hydroxymethylbilane | intracellular | 2.5.1.61 | MetaCyc_GJ7M_4239_MONOMER | -
MNXR32575_i | H2O + uroporphyrinogen III(8-) <-> hydroxymethylbilane | intracellular | 4.2.1.75 | MetaCyc_GJ7M_2106_MONOMER or MetaCyc_GJ7M_4238_MONOMER | -
MNXR21397_i | H(+) + diphosphate(3-) + N-acetylmuramoyl-L-alanyl-D-isoglutaminyl-N-(β-D-asparaginyl)-L-lysyl-D-alanyl-D-alanine-diphosphoundecaprenyl-N-acetylglucosamine + AMP <-> N-acetylmuramoyl-L-alanyl-D-isoglutaminyl-N-(β-D-asparatyl)-L-lysyl-D-alanyl-D-alanine-diphosphoundecaprenyl-N-acetylglucosamine + NH4(+) + ATP | intracellular | 6.3.1.- | MetaCyc_GJ7M_1805_MONOMER or MetaCyc_GJ7M_2175_MONOMER | -
MNXR62325_i | H2O + an electron-transfer-related quinone + a D-amino acid <-> NH4(+) + a 2-oxocarboxylate + an electron-transfer-related quinol | intracellular | 1.4.5.1 | MetaCyc_GJ7M_2557_MONOMER | -
L-Ornithine:2-oxo-acid aminotransferase | L-ornithinium(1+) + a 2-oxocarboxylate <-> L-glutamic 5-semialdehyde zwitterion + an L-amino acid | intracellular | 2.6.1.13 | MetaCyc_GJ7M_1198_MONOMER | -
MNXR61739_i | H2O + a peptide <-> an L-amino acid + a peptide | intracellular | 3.4.11.1, 3.4.11.14, 3.4.11.16, 3.4.11.9, 3.4.16.5, 3.4.17.1, 3.4.17.18, 3.4.17.19 | MetaCyc_GJ7M_370_MONOMER or MetaCyc_GJ7M_3032_MONOMER or MetaCyc_GJ7M_3033_MONOMER or MetaCyc_GJ7M_4485_MONOMER or MetaCyc_GJ7M_4730_MONOMER or MetaCyc_GJ7M_5186_MONOMER or MetaCyc_GJ7M_1880_MONOMER | -
MNXR61741_i | H2O + protein polypeptide chain <-> an L-amino acid + a peptide | intracellular | 3.4.11.-, 3.4.11.13, 3.4.11.22, 3.4.11.23 | MetaCyc_GJ7M_370_MONOMER or MetaCyc_GJ7M_3032_MONOMER or MetaCyc_GJ7M_3033_MONOMER or MetaCyc_GJ7M_4485_MONOMER or MetaCyc_GJ7M_5186_MONOMER | -
MNXR36926_i | L-proline + an L-amino acid <-> a dipeptide with proline at carboxy terminal + H2O | intracellular | 3.4.13.9 | MetaCyc_GJ7M_3649_MONOMER or MetaCyc_GJ7M_3973_MONOMER or MetaCyc_GJ7M_4407_MONOMER or MetaCyc_GJ7M_5006_MONOMER | -
MNXR61750_i | dipeptide <-> 2 an L-amino acid | intracellular | 3.4.13.19 | MetaCyc_GJ7M_3548_MONOMER | -
MNXR36924_i | an L-amino acid + L-aspartate(1-) <-> a dipetide with aspartate at N-terminal + H2O | intracellular | 3.4.13.21 | MetaCyc_GJ7M_1772_MONOMER or MetaCyc_GJ7M_4505_MONOMER | -
MNXR61746_i | H2O + tripeptide <-> an L-amino acid + dipeptide | intracellular | 3.4.11.4 | MetaCyc_GJ7M_3524_MONOMER or MetaCyc_GJ7M_3922_MONOMER | -
MNXR61757_i | H2O + polypeptide <-> a peptide + dipeptide | intracellular | 3.4.14.5 | MetaCyc_GJ7M_2683_MONOMER | -
MNXR61754_i | H2O + protein polypeptide chain <-> a peptide + dipeptide | intracellular | 3.4.14.11 | MetaCyc_GJ7M_2683_MONOMER | -
MNXR61806_i | H2O + peptidoglycan <-> N-acetylmuramate + a peptide | intracellular | 3.4.24.32, 3.5.1.28 | MetaCyc_GJ7M_5568_MONOMER or MetaCyc_GJ7M_156_MONOMER or MetaCyc_GJ7M_948_MONOMER or MetaCyc_GJ7M_972_MONOMER or MetaCyc_GJ7M_1550_MONOMER or MetaCyc_GJ7M_2647_MONOMER or MetaCyc_GJ7M_3424_MONOMER or MetaCyc_GJ7M_3465_MONOMER | -
MNXR61742_i | protein polypeptide chain <-> a peptide | intracellular | 3.4.11.15, 3.4.11.20, 3.4.11.21, 3.4.11.3, 3.4.11.6, 3.4.18.1, 3.4.21.-, 3.4.21.1, 3.4.21.10, 3.4.21.100, 3.4.21.102, 3.4.21.103, 3.4.21.106, 3.4.21.107, 3.4.21.108, 3.4.21.109, 3.4.21.112, 3.4.21.117, 3.4.21.118, 3.4.21.12, 3.4.21.19, 3.4.21.2, 3.4.21.20, 3.4.21.25, 3.4.21.26, 3.4.21.3, 3.4.21.34, 3.4.21.35, 3.4.21.36, 3.4.21.37, 3.4.21.39, 3.4.21.4, 3.4.21.48, 3.4.21.49, 3.4.21.50, 3.4.21.53, 3.4.21.57, 3.4.21.59, 3.4.21.61, 3.4.21.62, 3.4.21.63, 3.4.21.64, 3.4.21.65, 3.4.21.66, 3.4.21.67, 3.4.21.70, 3.4.21.71, 3.4.21.76, 3.4.21.78, 3.4.21.79, 3.4.21.80, 3.4.21.81, 3.4.21.82, 3.4.21.90, 3.4.21.91, 3.4.21.92, 3.4.21.93, 3.4.21.94, 3.4.21.96, 3.4.21.97, 3.4.21.99, 3.4.22.1, 3.4.22.10, 3.4.22.15, 3.4.22.16, 3.4.22.2, 3.4.22.25, 3.4.22.27, 3.4.22.3, 3.4.22.30, 3.4.22.31, 3.4.22.32, 3.4.22.33, 3.4.22.34, 3.4.22.35, 3.4.22.37, 3.4.22.38, 3.4.22.39, 3.4.22.41, 3.4.22.42, 3.4.22.43, 3.4.22.44, 3.4.22.46, 3.4.22.47, 3.4.22.48, 3.4.22.50, 3.4.22.51, 3.4.22.52, 3.4.22.6, 3.4.22.67, 3.4.22.7, 3.4.22.8, 3.4.23.1, 3.4.23.12, 3.4.23.16, 3.4.23.18, 3.4.23.19, 3.4.23.2, 3.4.23.20, 3.4.23.21, 3.4.23.22, 3.4.23.23, 3.4.23.24, 3.4.23.25, 3.4.23.26, 3.4.23.28, 3.4.23.29, 3.4.23.3, 3.4.23.30, 3.4.23.31, 3.4.23.32, 3.4.23.34, 3.4.23.40, 3.4.23.41, 3.4.23.42, 3.4.23.44, 3.4.23.47, 3.4.23.49, 3.4.23.5, 3.4.24.1, 3.4.24.11, 3.4.24.12, 3.4.24.15, 3.4.24.17, 3.4.24.18, 3.4.24.20, 3.4.24.21, 3.4.24.22, 3.4.24.23, 3.4.24.24, 3.4.24.25, 3.4.24.26, 3.4.24.27, 3.4.24.28, 3.4.24.29, 3.4.24.30, 3.4.24.31, 3.4.24.33, 3.4.24.34, 3.4.24.35, 3.4.24.36, 3.4.24.37, 3.4.24.38, 3.4.24.39, 3.4.24.40, 3.4.24.41, 3.4.24.42, 3.4.24.43, 3.4.24.44, 3.4.24.45, 3.4.24.46, 3.4.24.47, 3.4.24.48, 3.4.24.49, 3.4.24.50, 3.4.24.51, 3.4.24.52, 3.4.24.53, 3.4.24.54, 3.4.24.6, 3.4.24.60, 3.4.24.61, 3.4.24.62, 3.4.24.63, 3.4.24.65, 3.4.24.66, 3.4.24.67, 3.4.24.69, 3.4.24.72, 3.4.24.73, 3.4.24.74, 3.4.24.78, 3.4.24.81, 3.4.24.83, 3.4.24.85, 3.4.25.1, 5.3.4.1 | MetaCyc_GJ7M_2293_MONOMER or MetaCyc_GJ7M_653_MONOMER or MetaCyc_GJ7M_2432_MONOMER or MetaCyc_GJ7M_5179_MONOMER or MetaCyc_GJ7M_5002_MONOMER or MetaCyc_GJ7M_5464_MONOMER or MetaCyc_GJ7M_92_MONOMER or MetaCyc_GJ7M_1963_MONOMER or MetaCyc_GJ7M_2542_MONOMER or MetaCyc_GJ7M_3380_MONOMER or MetaCyc_GJ7M_5294_MONOMER or MetaCyc_GJ7M_3700_MONOMER or MetaCyc_GJ7M_4246_MONOMER or MetaCyc_GJ7M_915_MONOMER or MetaCyc_GJ7M_302_MONOMER or MetaCyc_GJ7M_185_MONOMER | -
MNXR61744_i | H2O + a protein with N-terminal methionine <-> L-methionine zwitterion + a peptide | intracellular | 3.4.11.18 | MetaCyc_GJ7M_142_MONOMER or MetaCyc_GJ7M_1621_MONOMER or MetaCyc_GJ7M_5184_MONOMER | -
MNXR63596_i | thioredoxin + a protein-L-methionine-(S)-S-oxide <-> thioredoxin disulfide + H2O + L-methionine zwitterion | intracellular | 1.8.4.11 | MetaCyc_GJ7M_1836_MONOMER or MetaCyc_GJ7M_5266_MONOMER | -
MNXR61474_i | thioredoxin + a protein-L-methionine-(R)-S-oxide <-> thioredoxin disulfide + H2O + L-methionine zwitterion | intracellular | 1.8.4.12 | MetaCyc_GJ7M_1836_MONOMER or MetaCyc_GJ7M_5266_MONOMER | -
S-adenosyl-L-methionine:fluoride adenosyltransferase | 5'-deoxy-5'-fluoroadenosine + L-methionine zwitterion <-> S-adenosyl-L-methionine + fluoride | intracellular | 2.5.1.63 | - | -
MNXR36762_i | H(+) + 5-methoxy-2-methyl-3-octaprenylhydroquinone + S-adenosyl-L-homocysteine <-> S-adenosyl-L-methionine + 6-methoxy-2-octaprenylhydroquinone | intracellular | 2.1.1.201 | MetaCyc_GJ7M_3148_MONOMER | -
MNXR20781_i | S-adenosyl-L-methionine + an inactive ribonucleoside triphosphate reductase <-> an active ribonucleoside triphosphate reductase + 5'-deoxyadenosine + L-methionine zwitterion | intracellular | 1.97.1.- | MetaCyc_GJ7M_3382_MONOMER | -
MNXR64198_i | thioredoxin <-> thioredoxin disulfide + 2 e(-) | intracellular | - | - | -
2'-Deoxyribonucleoside diphosphate:oxidized-thioredoxin 2'-oxidoreductase | thioredoxin + ribonucleoside diphosphate <-> thioredoxin disulfide + H2O + 2'-deoxyribonucleoside diphosphate | intracellular | 1.17.4.1 | MetaCyc_GJ7M_1413_MONOMER or MetaCyc_GJ7M_1415_MONOMER | -
MNXR63944_i | H(+) + thioredoxin disulfide + HSO(3)(-) + hydrogen sulfide <-> thioredoxin + trioxidosulfanidosulfate(1-) | intracellular | 2.8.1.- | MetaCyc_GJ7M_855_MONOMER | -
MNXR63926_i | thioredoxin + alkyl hydroperoxide <-> thioredoxin disulfide + H2O + a primary alcohol | intracellular | 1.11.1.15 | MetaCyc_GJ7M_4443_MONOMER | -
alpha-L-fucoside fucohydrolase | H2O + alpha-L-fucoside <-> L-fucose + a primary alcohol | intracellular | 3.2.1.51 | MetaCyc_GJ7M_2982_MONOMER | -
Glycerophosphodiester glycerophosphohydrolase | H2O + glycerol 1-phosphodiester <-> H(+) + sn-glycerol 3-phosphate(2-) + a primary alcohol | intracellular | 3.1.4.46 | MetaCyc_GJ7M_645_MONOMER or MetaCyc_GJ7M_2516_MONOMER or MetaCyc_GJ7M_3944_MONOMER or MetaCyc_GJ7M_5200_MONOMER | -
MNXR62107_i | H2O + NAD(+) + a primary alcohol <-> H(+) + NADH(2-) + alkyl hydroperoxide | intracellular | 1.8.1.- | MetaCyc_GJ7M_404_MONOMER or MetaCyc_GJ7M_405_MONOMER | -
MNXR22348_i | NADH(2-) + H2O <-> (6S)-6beta-hydroxy-1,4,5,6-tetrahydronicotinamide adenine dinucleotide | intracellular | - | - | -
MNXR22552_i | NADH(2-) + CO(2) + D-ribulose 5-phosphate(2-) <-> 6-phosphonatooxy-D-gluconate + NAD(+) | intracellular | 1.1.1.- | - | -
MNXR21032_i | H(+) + NADH(2-) + (5-hydroxyindol-3-yl)acetaldehyde <-> NAD(+) + 5-hydroxytryptophol | intracellular | 1.1.1.1 | MetaCyc_GJ7M_2190_MONOMER or MetaCyc_GJ7M_4143_MONOMER | -
MNXR61443_i | H(+) + NADH(2-) + 2-methylacetoacetyl-CoA(4-) <-> 2-methyl-3-hydroxybutyryl-CoA + NAD(+) | intracellular | 1.1.1.178 | MetaCyc_GJ7M_3624_MONOMER | -
MNXR64201_i | H2O + 2-methylbut-2-enoyl-CoA <-> 2-methyl-3-hydroxybutyryl-CoA | intracellular | 4.2.1.17 | MetaCyc_GJ7M_968_MONOMER or MetaCyc_GJ7M_2416_MONOMER or MetaCyc_GJ7M_4320_MONOMER | -
(S)-3-methyl-2-oxopentanoate:NAD+ 2-oxidoreductase (CoA-methylbutanoylating) | CoA + (S)-3-methyl-2-oxovalerate + NAD(+) <-> NADH(2-) + CO(2) + 2-methylbutanoyl-CoA | intracellular | 1.2.1.-, 1.2.1.25 | MetaCyc_GJ7M_3746_MONOMER | -
MNXR36760_i | an oxidized electron-transfer flavoprotein + 2-methylbutanoyl-CoA <-> a reduced electron-transfer flavoprotein + 2-methylbut-2-enoyl-CoA | intracellular | 1.3.8.5 | - | -
MNXR20180_i | crotonoyl-CoA(4-) + a reduced electron-transfer flavoprotein <-> an oxidized electron-transfer flavoprotein + butanoyl-CoA | intracellular | 1.3.8.1 | MetaCyc_GJ7M_2901_MONOMER | -
MNXR63112_i | an oxidized electron-transfer flavoprotein + decanoyl-CoA <-> a reduced electron-transfer flavoprotein + trans-dec-2-enoyl-CoA | intracellular | 1.3.8.7 | MetaCyc_GJ7M_2266_MONOMER or MetaCyc_GJ7M_2412_MONOMER or MetaCyc_GJ7M_4810_MONOMER or MetaCyc_GJ7M_5169_MONOMER | -
MNXR62459_i | an oxidized electron-transfer flavoprotein + a medium-chain 2,3,4-saturated fatty acyl CoA <-> a reduced electron-transfer flavoprotein + a medium-chain trans-2,3-dehydroacyl-CoA | intracellular | 1.3.8.7 | MetaCyc_GJ7M_2266_MONOMER or MetaCyc_GJ7M_2412_MONOMER or MetaCyc_GJ7M_4810_MONOMER or MetaCyc_GJ7M_5169_MONOMER | -
MNXR61857_i | an oxidized electron-transfer flavoprotein + a 2,3,4-saturated fatty acyl CoA <-> a reduced electron-transfer flavoprotein + a trans-2-enoyl-CoA | intracellular | 1.3.8.- | MetaCyc_GJ7M_2266_MONOMER or MetaCyc_GJ7M_2412_MONOMER or MetaCyc_GJ7M_4810_MONOMER or MetaCyc_GJ7M_5169_MONOMER | -
MNXR20332_i | a cis-3-enoyl-CoA <-> a trans-2-enoyl-CoA | intracellular | 5.3.3.8 | MetaCyc_GJ7M_5171_MONOMER | -
MNXR61623_i | acetoacetate + butanoyl-CoA <-> butyrate + acetoacetyl-CoA | intracellular | 2.8.3.9 | MetaCyc_GJ7M_2216_MONOMER | -
MNXR61851_i | CoA + acetoacetyl-CoA <-> 2 acetyl-CoA(4-) | intracellular | 2.3.1.9 | MetaCyc_GJ7M_3411_MONOMER or MetaCyc_GJ7M_3801_MONOMER or MetaCyc_GJ7M_4811_MONOMER or MetaCyc_GJ7M_5172_MONOMER | -
MNXR1597_i | H(+) + CoA + N(1)-acetylsperminium(3+) <-> acetyl-CoA(4-) + spermine(4+) | intracellular | 2.3.1.57, 2.6.1.29 | MetaCyc_GJ7M_2006_MONOMER or MetaCyc_GJ7M_2521_MONOMER or MetaCyc_GJ7M_4887_MONOMER | -
MNXR20296_i | H(+) + CoA + Aliphatic-N-Acetyl-Diamines <-> an aliphatic α,ω-diamine + acetyl-CoA(4-) | intracellular | 2.3.1.57 | MetaCyc_GJ7M_2006_MONOMER or MetaCyc_GJ7M_2521_MONOMER or MetaCyc_GJ7M_4887_MONOMER | -
MNXR62625_i | CoA + β-ketovaleryl-CoA <-> acetyl-CoA(4-) + propanoyl-CoA | intracellular | 2.3.1.9 | MetaCyc_GJ7M_3411_MONOMER or MetaCyc_GJ7M_3801_MONOMER or MetaCyc_GJ7M_4811_MONOMER or MetaCyc_GJ7M_5172_MONOMER | -
MNXR62028_i | CoA + 2-methylacetoacetyl-CoA(4-) <-> acetyl-CoA(4-) + propanoyl-CoA | intracellular | 2.3.1.9 | MetaCyc_GJ7M_3411_MONOMER or MetaCyc_GJ7M_3801_MONOMER or MetaCyc_GJ7M_4811_MONOMER or MetaCyc_GJ7M_5172_MONOMER | -
MNXR63862_i | H(+) + (R)-methylmalonyl-CoA <-> CO(2) + propanoyl-CoA | intracellular | 4.1.1.41 | MetaCyc_GJ7M_2417_MONOMER | -
MNXR62077_i | diphosphate(3-) + AMP + propanoyl-CoA <-> CoA + ATP + propionate | intracellular | 6.2.1.17 | MetaCyc_GJ7M_2418_MONOMER | -
MNXR62031_i | H(+) + (S)-methylmalonyl-CoA <-> CO(2) + propanoyl-CoA | intracellular | 4.1.1.41 | MetaCyc_GJ7M_2417_MONOMER | -
MNXR24112_i | H(+) + pyruvate + a [pyruvate dehydrogenase E2 protein] N6-lipoyl-L-lysine <-> CO(2) + a [pyruvate dehydrogenase E2 protein] N6-S-acetyldihydrolipoyl-L-lysine | intracellular | 1.2.4.1 | MetaCyc_GJ7M_3748_MONOMER or MetaCyc_GJ7M_3749_MONOMER | -
MNXR62612_i | Thiamine diphosphate + a [pyruvate dehydrogenase E2 protein] N6-S-acetyldihydrolipoyl-L-lysine <-> a [pyruvate dehydrogenase E2 protein] N6-lipoyl-L-lysine + 2-Hydroxyethyl-ThPP | intracellular | - | MetaCyc_GJ7M_3748_MONOMER or MetaCyc_GJ7M_3749_MONOMER | -
2-Acetolactate pyruvate-lyase (carboxylating) | pyruvate + 2-Hydroxyethyl-ThPP <-> H(+) + 2-acetyllactate + Thiamine diphosphate | intracellular | 2.2.1.6 | BCQ_0386 or BCQ_0956 or BCQ_1470 or BCQ_1471 or BCQ_1851 or BCQ_1852 | -
MNXR57101_i | H(+) + AMP + Thiamine diphosphate <-> ATP + thiamine(1+) | intracellular | 2.7.6.2 | MetaCyc_GJ7M_3632_MONOMER | -
MNXR5047_i | H2O + thiamine(1+) monophosphate(2-) <-> thiamine(1+) + phosphate | intracellular | 3.1.3.2 | MetaCyc_GJ7M_4307_MONOMER | -
MNXR20389_i | glycine + a [glycine-cleavage complex H protein] N6-lipoyl-L-lysine <-> a [glycine-cleavage complex H protein] N6-aminomethyldihydrolipoyl-L-lysine + CO(2) | intracellular | 1.4.4.2 | MetaCyc_GJ7M_4000_MONOMER | -
MNXR64061_i | H(+) + 2-carboxyl-cerotoyl-CoA <-> hexacosanoyl-CoA + CO(2) | intracellular | 6.4.1.3 | MetaCyc_GJ7M_2417_MONOMER | -
MNXR62608_i | CO(2) + phosphoenolpyruvate + IDP <-> ITP(3-) + oxaloacetate | intracellular | 4.1.1.32 | MetaCyc_GJ7M_4571_MONOMER | -
MNXR4886_i | H(+) + CoA + N(1)-acetylspermidine <-> spermidine(3+) + acetyl-CoA(4-) | intracellular | 2.3.1.57 | - | -
MNXR63000_i | H(+) + CoA + H2O + N-acetylglutaminylglutamine <-> acetyl-CoA(4-) + 2 L-glutamine zwitterion | intracellular | - | - | -
MNXR20687_i | acetoacetate + L-3-aminobutanoyl-CoA(3-) <-> acetyl-CoA(4-) + (5S)-5-amino-3-oxohexanoic acid zwitterion | intracellular | - | - | -
acetyl-CoA:phosphinothricin N-acetyltransferase | H(+) + CoA + N-acetylphosphinatothricinate(2-) <-> acetyl-CoA(4-) + phosphinothricin(1-) | intracellular | 2.3.1.183 | MetaCyc_GJ7M_2634_MONOMER | -
Acetyl-CoA:2-deoxystreptamine-antibiotic N3'-acetyltransferase | CoA + N(3')-acetyl-2-deoxystreptamine antibiotic <-> a 2-deoxystreptamine antibiotic + acetyl-CoA(4-) | intracellular | 2.3.1.81 | MetaCyc_GJ7M_2748_MONOMER | -
MNXR21692_i | H(+) + CoA + Nβ-acetylstreptothricin F <-> acetyl-CoA(4-) + streptothricin F | intracellular | - | MetaCyc_GJ7M_2972_MONOMER | -
MNXR19372_i | CoA + a ribosomal protein-N-acetyl-L-alanine <-> acetyl-CoA(4-) + a ribosomal protein-L-alanine | intracellular | 2.3.1.128 | MetaCyc_GJ7M_287_MONOMER | -
MNXR61995_i | CoA + 3-oxo-fatty acyl-CoA(4-) <-> acetyl-CoA(4-) + a 2,3,4-saturated fatty acyl CoA | intracellular | 2.3.1.16 | MetaCyc_GJ7M_5172_MONOMER | -
MNXR22346_i | H2O + 3-[(3aS,4S,5R,7aS)-5-hydroxy-7a-methyl-1-oxo-octahydro-1H-inden-4-yl]-3-oxopropanoyl-CoA <-> H(+) + 3-[(3aS,4S,5R,7aS)-5-hydroxy-7a-methyl-1-oxo-octahydro-1H-indene-4-carboxylate + acetyl-CoA(4-) | intracellular | 3.1.2.- | - | -
Acetyl-CoA:N-hydroxyarylamine O-acetyltransferase | CoA + N-acetoxyarylamine <-> an N-hydroxy-arylamine + acetyl-CoA(4-) | intracellular | 2.3.1.118 | MetaCyc_GJ7M_2559_MONOMER or MetaCyc_GJ7M_3280_MONOMER | -
Acyl-CoA:beta-D-galactoside 6-acetyltransferase | CoA + 6-O-acetyl-beta-D-galactoside <-> acetyl-CoA(4-) + a beta-D-galactoside | intracellular | 2.3.1.18 | MetaCyc_GJ7M_1922_MONOMER | -
MNXR63001_i | L-glutamate + N-acetylglutaminylglutamine amide <-> L-glutamine zwitterion + N-acetylglutaminylglutamine | intracellular | - | MetaCyc_GJ7M_16_MONOMER | -
pyridoxal 5'-phosphate synthase (glutamine hydrolyzing) | H(+) + pyridoxal 5'-phosphate + 3 H2O + L-glutamate + phosphate <-> L-glutamine zwitterion + D-glyceraldehyde 3-phosphate + D-ribose 5-phosphate | intracellular | 4.3.3.6 | MetaCyc_GJ7M_15_MONOMER | -
pyridoxal 5'-phosphate synthase (glutamine hydrolyzing) | H(+) + pyridoxal 5'-phosphate + 4 H2O + phosphate <-> NH4(+) + D-glyceraldehyde 3-phosphate + D-ribose 5-phosphate | intracellular | 4.3.3.6 | MetaCyc_GJ7M_15_MONOMER | -
MNXR37249_i | H2O + 4-aminoimidazole <-> 2 H(+) + NH4(+) + 4-imidazolone | intracellular | 3.5.4.8 | - | -
MNXR37275_i | H(+) + H2O + 4-imidazolone <-> N-formimidoylglycine zwitterion | intracellular | 3.5.2.- | - | -
MNXR21402_i | N-acetylmuramoyl-L-alanyl-D-isoglutaminyl-N-(β-D-asparatyl)-L-lysyl-D-alanine-diphosphoundecaprenyl-N-acetylglucosamine + NH4(+) <-> N-acetylmuramoyl-L-alanyl-D-isoglutaminyl-N-(β-D-asparaginyl)-L-lysyl-D-alanine-diphosphoundecaprenyl-N-acetylglucosamine + H2O | intracellular | - | - | -
MNXR62355_i | H(+) + a peptidoglycan dimer (tetrapeptide) + Undecaprenyl diphosphate <-> 2 N-acetylmuramoyl-L-alanyl-D-isoglutaminyl-N-(β-D-asparaginyl)-L-lysyl-D-alanine-diphosphoundecaprenyl-N-acetylglucosamine | intracellular | 2.4.1.129 | - | -
MNXR62280_i | H2O + dioxygen + 5-MeOT <-> NH4(+) + hydrogen peroxide + 5-methoxyindoleacetaldehyde | intracellular | 1.4.3.4 | MetaCyc_GJ7M_2002_MONOMER | -
MNXR21404_i | H(+) + N-acetylmuramoyl-L-alanyl-D-glutamyl-L-lysyl-D-alanine-diphosphoundecaprenyl-N-acetylglucosamine + NH4(+) <-> H(+) + N-acetylmuramoyl-L-alanyl-D-isoglutaminyl-L-lysyl-D-alanyl-diphosphoundecaprenyl-N-acetylglucosamine + H2O | intracellular | - | - | -
MNXR21403_i | H(+) + N-acetylmuramoyl-L-alanyl-D-isoglutaminyl-N-(β-D-asparatyl)-L-lysyl-D-alanine-diphosphoundecaprenyl-N-acetylglucosamine + ADP + phosphate <-> N-acetylmuramoyl-L-alanyl-D-isoglutaminyl-L-lysyl-D-alanyl-diphosphoundecaprenyl-N-acetylglucosamine + ATP + D-aspartate(1-) | intracellular | 6.3.1.12 | - | -
MNXR24226_i | H(+) + NH4(+) <-> NH4(+) | intracellular | - | - | -
RXN-14033 | alpha-aminobutyric acid + H2O <-> 2-oxobutanoate + NH4(+) + 2 H(+) | intracellular | - | MetaCyc_GJ7M_4458_MONOMER | -
MNXR63351_i | 2 H(+) + H2O + dioxygen + 4-Imidazolone-5-propanoate <-> NH4(+) + formate + 4-oxoglutaramate | intracellular | - | - | -
Formyl-L-methionyl peptide amidohydrolase | H2O + formyl-L-methionyl peptide <-> H(+) + formate + methionyl peptide | intracellular | 3.5.1.88 | MetaCyc_GJ7M_3640_MONOMER or MetaCyc_GJ7M_3751_MONOMER | -
GTP 7,8-8,9-dihydrolase | H2O + GTP <-> H(+) + formate + 7,8-dihydroneopterin 3'-triphosphate(4-) | intracellular | 3.5.4.16 | MetaCyc_GJ7M_1567_MONOMER | -
MNXR22864_i | H2O + formyl-isoglutamine <-> formate + L-isoglutamine | intracellular | - | - | -
D-alanine:oxygen oxidoreductase (deaminating) | NH4(+) + hydrogen peroxide + pyruvate <-> D-alanine zwitterion + H2O + dioxygen | intracellular | 1.4.3.19, 1.4.3.3 | MetaCyc_GJ7M_808_MONOMER | -
MNXR21182_i | 4 H2O + 2 a peptidoglycan dimer (mycobacteria) <-> H(+) + a peptidoglycan with D,D cross-links (mycobacteria) + 4 D-alanine zwitterion + ω, mono-trans,octa-cis-decaprenyl diphosphate | intracellular | - | MetaCyc_GJ7M_1124_MONOMER | -